Cardiolipin Biosynthesis CL(i-14:0/i-16:0/i-15:0/a-13:0) (SMP0063118, PW064077)

Organism: Homo sapiens
Category: Disease

Description
Cardiolipin (CL) is an important component of the inner mitochondrial membrane where it constitutes about 20% of the total lipid composition. It is essential for the optimal function of numerous enzymes that are involved in mitochondrial energy metabolism. (Wikipedia) Cardiolipin biosynthesis occurs mainly in the mitochondria, but there also exists an alternative synthesis route for CDP-diacylglycerol that takes place in the endoplasmic reticulum. This second route may supplement this pathway. All membrane-localized enzymes are coloured dark green in the image. First, dihydroxyacetone phosphate (or glycerone phosphate) from glycolysis is used by the cytosolic enzyme glycerol-3-phosphate dehydrogenase [NAD(+)] to synthesize sn-glycerol 3-phosphate. Second, the mitochondrial outer membrane enzyme glycerol-3-phosphate acyltransferase esterifies an acyl-group to the sn-1 position of sn-glycerol 3-phosphate to form 1-acyl-sn-glycerol 3-phosphate (lysophosphatidic acid or LPA). Third, the enzyme 1-acyl-sn-glycerol-3-phosphate acyltransferase converts LPA into phosphatidic acid (PA or 1,2-diacyl-sn-glycerol 3-phosphate) by esterifying an acyl-group to the sn-2 position of the glycerol backbone. PA is then transferred to the inner mitochondrial membrane to continue cardiolipin synthesis. Fourth, magnesium-dependent phosphatidate cytidylyltransferase catalyzes the conversion of PA into CDP-diacylglycerol. Fifth, CDP-diacylglycerol--glycerol-3-phosphate 3-phosphatidyltransferase synthesizes phosphatidylglycerophosphate (PGP). Sixth, phosphatidylglycerophosphatase and protein-tyrosine phosphatase dephosphorylates PGP to form phosphatidylglycerol (PG). Last, cardiolipin synthase catalyzes the synthesis of cardiolipin by transferring a phosphatidyl group from a second CDP-diacylglycerol to PG. It requires a divalent metal cation cofactor. Newly synthesized cardiolipins undergo remodeling, a process carried out by the enzyme tafazzin. A mutated tafazzin gene disrupts this post-synthetic remodeling and causes Barth syndrome (BTHS), an X-linked human disease (PMID: 16973164). BTHS patients seem to lack acyl specificity and consequently, many potential cardiolipin species can exist (PMID: 16226238).

Reactions and transport
1. NADH + Dihydroxyacetone phosphate + Hydrogen Ion => NAD + Glycerol 3-phosphate; catalyst: Glycerol-3-phosphate dehydrogenase [NAD(+)], cytoplasmic (GPD1)
2. Isotetradecanoyl-CoA + Glycerol 3-phosphate => Coenzyme A + LPA(i-14:0/0:0); catalyst: Glycerol-3-phosphate acyltransferase 1, mitochondrial (GPAM)
3. LPA(i-14:0/0:0) + Isohexadecanoyl-CoA => Coenzyme A + PA(i-14:0/i-16:0); catalyst: 1-acyl-sn-glycerol-3-phosphate acyltransferase epsilon (AGPAT5)
4. Cytidine triphosphate + PA(i-14:0/i-16:0) => CDP-DG(i-14:0/i-16:0) + Pyrophosphate; catalyst: Phosphatidate cytidylyltransferase 2 (CDS2); EC 2.7.7.41
5. CDP-DG(i-14:0/i-16:0) + Glycerol 3-phosphate => Cytidine monophosphate + PGP(i-14:0/i-16:0); catalyst: CDP-diacylglycerol--glycerol-3-phosphate 3-phosphatidyltransferase, mitochondrial (PGS1); EC 2.7.8.5
6. Water + PGP(i-14:0/i-16:0) => PG(i-14:0/i-16:0) + Phosphate; catalyst: Phosphatidylglycerophosphatase and protein-tyrosine phosphatase 1 (PTPMT1)
7. CDP-DG(i-15:0/a-13:0) + PG(i-14:0/i-16:0) => Cytidine monophosphate + CL(i-14:0/i-16:0/i-15:0/a-13:0); catalyst: Cardiolipin synthase (CRLS1)

Linked pathways
Glycolysis via Dihydroxyacetone phosphate

Proteins
Phosphatidate cytidylyltransferase 2 (CDS2, O95674); Cardiolipin synthase (CRLS1, Q9UJA2); CDP-diacylglycerol--glycerol-3-phosphate 3-phosphatidyltransferase, mitochondrial (PGS1, Q32NB8); Glycerol-3-phosphate acyltransferase 1, mitochondrial (GPAM, Q9HCL2); Glycerol-3-phosphate dehydrogenase [NAD(+)], cytoplasmic (GPD1, P21695); Phosphatidylglycerophosphatase and protein-tyrosine phosphatase 1 (PTPMT1, Q8WUK0); 1-acyl-sn-glycerol-3-phosphate acyltransferase epsilon (AGPAT5, Q9NUQ2)

Metabolites
CDP-DG(i-14:0/i-16:0); CDP-DG(i-15:0/a-13:0); CL(i-14:0/i-16:0/i-15:0/a-13:0); Coenzyme A; Cytidine monophosphate; Cytidine triphosphate; Dihydroxyacetone phosphate; Glycerol 3-phosphate; Hydrogen Ion; Isohexadecanoyl-CoA; Isotetradecanoyl-CoA; LPA(i-14:0/0:0); NAD; NADH; PA(i-14:0/i-16:0); PG(i-14:0/i-16:0); PGP(i-14:0/i-16:0); Phosphate; Pyrophosphate; Water

References
PMID 16678169, PMID 21173190, PMID 22409430, PMID 18238778, PMID 16460752, PMID 24549054, PMID 7772607, PMID 14702039, PMID 17974005